One subsystem of Lactobacillus parabuchneri DSM 5707 = NBRC 107865 (Tjmoutinho/Lactobacillus), a genome-scale metabolic model of Lentilactobacillus parabuchneri DSM 5707 = NBRC 107865: 9 reactions and 9 genes.
The model file names no subsystems; reactions are grouped by the subsystem or pathway that their identifiers have in BiGG, VMH, KEGG or MetaCyc, so a group may be only a fragment of its pathway.

1. alpha,alpha-Trehalose:orthophosphate beta-D-glucosyltransferase, EC 2.4.1.64
   Phosphate + TRHL ⇌ D-Glucose + beta-D-Glucose 1-phosphate  (cytosol)
   Genes: 1423784_._5_._peg_._590

2. Maltose:phosphate 1-beta-D-glucosyltransferase, EC 2.4.1.8
   Phosphate + Maltose ⇌ D-Glucose + beta-D-Glucose 1-phosphate  (cytosol)
   Genes: 1423784_._5_._peg_._590

3. Maltodextrin glucosidase (maltotriose), EC 2.4.1.8, 3.2.1.20
   H2O + Amylotriose ⇌ D-Glucose + Maltose  (cytosol)
   Genes: 1423784_._5_._peg_._820

4. alpha,alpha-Trehalose glucohydrolase, EC 3.2.1.28
   H2O + TRHL ⇌ 2 D-Glucose  (cytosol)
   Genes: 1423784_._5_._peg_._1664 or 1423784_._5_._peg_._2039

5. maltose glucohydrolase, EC 3.2.1.20
   H2O + Maltose → 2 D-Glucose  (cytosol)
   Genes: 1423784_._5_._peg_._820 or (1423784_._5_._peg_._1670 or 1423784_._5_._peg_._380)

6. beta-D-Glucose 1-phosphate 1,6-phosphomutase, EC 5.4.2.6
   beta-D-Glucose 1-phosphate ⇌ beta-D-Glucose 6-phosphate  (cytosol)
   Genes: 1423784_._5_._peg_._698 or 1423784_._5_._peg_._698

7. cellobiose glucohydrolase, EC 3.2.1.21
   H2O + CELB → 2 beta-D-Glucose  (cytosol)
   Genes: 1423784_._5_._peg_._314

8. cellobiose glucohydrolase, EC 3.2.1.21, 3.2.1.74
   H2O + CELB → 2 D-Glucose  (cytosol)
   Genes: 1423784_._5_._peg_._314

9. sucrose:phosphate alpha-D-glucosyltransferase, EC 2.4.1.7
   Phosphate + Sucrose ⇌ D-Fructose + Glucose-1-phosphate  (cytosol)
   Genes: 1423784_._5_._peg_._1671

Subsystem: Starch and sucrose metabolism